# Cysteine and methionine metabolism - Borrelia miyamotoi LB-2001
KEGG pathway bmo00270
Organism: Borrelia miyamotoi LB-2001 (Prokaryotes > Bacteria > Spirochaetota > Borrelia)
The steps and any description are KEGG's general ones. This genome's genes are matched to them by orthology.
Only part of this genome's gene assignments is listed here.
Class: Metabolism > Amino acid metabolism

[Reactions]
- 5'-Methylthioadenosine => 5-Methylthio-D-ribose. 5'-Methylthioadenosine + H2O <=> Adenine + 5-Methylthio-D-ribose (R01401, EC 3.2.2.9). Catalysed by adenosylhomocysteine nucleosidase: I871_01935, mtnN (I871_B04).
- S-Adenosyl-L-homocysteine => S-Ribosyl-L-homocysteine. S-Adenosyl-L-homocysteine + H2O <=> S-Ribosyl-L-homocysteine + Adenine (R00194, EC 3.2.2.9). Catalysed by adenosylhomocysteine nucleosidase: I871_01935, mtnN.
- S-Ribosyl-L-homocysteine => L-Homocysteine. S-Ribosyl-L-homocysteine <=> (S)-4,5-Dihydroxypentane-2,3-dione + L-Homocysteine (R01291, EC 4.4.1.21). Catalysed by S-ribosylhomocysteine lyase: I871_01945.
- Mercaptopyruvate => 3-Mercaptolactate. 3-Mercaptolactate + NAD+ <=> Mercaptopyruvate + NADH + H+ (R03104, EC 1.1.1.27). Catalysed by L-lactate dehydrogenase: ldh (I871_00440).
